Selenocompound metabolism - Salmonella enterica subsp. enterica serovar Typhimurium LT2
KEGG pathway stm00450
Organism: Salmonella enterica subsp. enterica serovar Typhimurium LT2 (Prokaryotes > Bacteria > Enterobacteria > Salmonella)
Projected from a reference pathway through KEGG orthologs, so not all of it need apply to this organism.
Class: Metabolism > Metabolism of other amino acids

[Reactions]
- L-Selenocysteine => L-Alanine + Hydrogen selenide. L-Selenocysteine + Reduced acceptor <=> Hydrogen selenide + L-Alanine + Acceptor (R03599, EC 4.4.1.16). Catalysed by cysteine desulfurase / selenocysteine lyase: sufS (STM1373).
- Hydrogen selenide => Selenophosphoric acid. ATP + Hydrogen selenide + H2O <=> AMP + Selenophosphoric acid + Orthophosphate (R03595, EC 2.7.9.3). Catalysed by selenide, water dikinase: selD (STM1297).
- L-Seryl-tRNA(Sec) + Selenophosphoric acid => L-Selenocysteinyl-tRNA(Sec). L-Seryl-tRNA(Sec) + Selenophosphoric acid <=> L-Selenocysteinyl-tRNA(Sec) + Orthophosphate (R08219, EC 2.9.1.1). Catalysed by L-seryl-tRNA(Ser) seleniumtransferase: selA (STM3683), STM4446.
- Selenate => Adenylyl selenate. ATP + Selenate <=> Diphosphate + Adenylyl selenate (R04929, EC 2.7.7.4). Catalysed by sulfate adenylyltransferase subunit 1: cysN (STM2934); sulfate adenylyltransferase subunit 2: cysD (STM2935).
- L-Selenocysteine => L-Selenocystathionine. O-Phosphorylhomoserine + L-Selenocysteine <=> L-Selenocystathionine + Orthophosphate (R04944, EC 2.5.1.48). Catalysed by cystathionine gamma-synthase: metB (STM4100).
- L-Selenocystathionine => Selenohomocysteine. L-Selenocystathionine + H2O <=> Selenohomocysteine + Ammonia + Pyruvate (R04941, EC 4.4.1.13). Catalysed by cysteine-S-conjugate beta-lyase: metC (STM3161); cysteine-S-conjugate beta-lyase: STM1557.
- Selenohomocysteine => L-Selenomethionine. Selenohomocysteine + 5-Methyltetrahydropteroyltri-L-glutamate <=> L-Selenomethionine + Tetrahydropteroyltri-L-glutamate (R09365, EC 2.1.1.13, 2.1.1.14). Catalysed by 5-methyltetrahydrofolate--homocysteine methyltransferase: metH (STM4188); 5-methyltetrahydropteroyltriglutamate--homocysteine methyltransferase: metE (STM3965).
- L-Selenomethionine => Selenomethionyl-tRNA(Met). ATP + L-Selenomethionine + tRNA(Met) <=> AMP + Diphosphate + Selenomethionyl-tRNA(Met) (R04773, EC 6.1.1.10). Catalysed by methionyl-tRNA synthetase: metG (STM2155).
- L-Selenocysteine => L-Selenocystathionine. O-Succinyl-L-homoserine + L-Selenocysteine <=> L-Selenocystathionine + Succinate (R04946, EC 2.5.1.48). Catalysed by cystathionine gamma-synthase: metB.
- Selenate => Selenite. Selenite + H2O + Ferricytochrome c <=> Selenate + Ferrocytochrome c (R07229, EC 1.97.1.9). Catalysed by Tat-targeted selenate reductase subunit YnfE: STM1499; Tat-targeted selenate reductase subunit YnfF: STM1498.
- Selenite => Hydrogen selenide. Hydrogen selenide + 3 NADP+ + 3 H2O <=> Selenite + 3 NADPH + 5 H+ (R03596, EC 1.8.1.9). Catalysed by thioredoxin reductase (NADPH): trxB (STM0958).
- Methylselenic acid => Methaneselenol. 2 NADPH + 2 H+ + Methylselenic acid <=> 2 NADP+ + 2 H2O + Methaneselenol (R09372, EC 1.8.1.9). Catalysed by thioredoxin reductase (NADPH): trxB.

[Compounds on the reference map, across all species]
Protein; L-Alanine; Hydrogen selenide; Dimethyl selenide; Selenophosphoric acid; L-Selenomethionine; Selenomethionyl-tRNA(Met); Selenite; Adenylyl selenate; L-Selenocysteine; Se-Methyl-L-selenocysteine; Se-Methylselenomethionine; gamma-Glutamyl-Se-methylselenocysteine; Selenate; Selenohomocysteine; L-Selenocystathionine; Methaneselenol; L-Seryl-tRNA(Sec); L-Selenocysteinyl-tRNA(Sec); O-Phosphoseryl-tRNA(Sec); Selenodiglutathione; Glutathioselenol; Trimethylselenonium; 1-Methylseleno-N-acetyl-D-galactosamine; Methylselenic acid; Methylselenopyruvate; Methylselenocysteine Se-oxide
